Gut microbiome atlas model msp_0096: Exchange and demand reactions
Organism: Bacteroides sp. CAG:443 (metagenomic species pangenome msp_0096)
145 reactions.

Boundary reactions, boundary, both ways: Cl-; Cu2+; Mg; Ca2+; H2O; H2; Fe2+; fe3; L-Alanine; L-Arginine; L-Asparagine; L-Aspartate; L-Cysteine; L-Glutamate; L-Glutamine; L-Histidine; L-Isoleucine; L-Leucine; L-Lysine; L-Methionine; L-Phenylalanine; L-Threonine; L-Tryptophan; L-Tyrosine; L-Valine; Glycine; L-Proline; Mn2+; Co2+; Folate; H+; Zn2+; L-Serine.

Boundary reactions, boundary, enters the system: Sulfate; Phosphate; D-Glucose; Adenosine; AMP; Deoxyadenosine; Deoxycytidine; D-Ribose; Heme; HYXN; Inosine; LACT; L-Arabinose; Maltose; Niacin; Pyridoxal; Riboflavin; Sucrose; Thymidine; Thyminose; Uracil; Uridine; Nitrate; PAN; D-Fructose; D-Mannose; L-Rhamnose; beta D-Galactose; Starch; Melibiose.

Boundary reactions, boundary, leaves the system: NH3; Biomass; Butyrate; D-Lactate; Ethanol; Formate; L-Lactate; Propionate; CO2; Acetate; Succinate; (S,S)-2,3-Butanediol; BDOH; H2S; Acetaldehyde; Choline; Acetoacetate; Formaldehyde; Fumarate; indol; Isovaleric acid.

Boundary reactions, boundary, closed by default: Nitrite; O2; Amylotriose; BIOT; Cytidine; Cytosine; D-Alanine; Deoxyguanosine; Deoxyinosine; Deoxyuridine; D-Serine; GLUM; Glycerol; GSH; Guanine; Homocysteine; L-Inositol; Ornithine; PPi; XAN; 5'-Deoxyadenosine; Calomide; Carnosine; Cbl; Citrate; Cys-Gly; Dulcose; Glycolaldehyde; Maltohexaose; Methanol; N-Acetyl-D-glucosamine; PM; Putrescine; Sorbitol; Spermidine; Taurine; Thiamin; TRHL; Oxidized glutathione; Adenine; Nicotinamide; 4-Hydroxybenzoate; D-Glutamate; N-Acetyl-D-mannosamine; Siroheme; Selenate; Menaquinone 7; 2-Demethylmenaquinone 8; Menaquinone 8; Ubiquinone-8; ABEE; Neu5Ac; Nicotinamide ribonucleotide; 1,2-Diacyl-sn-glycerol dioctadecanoyl; Cholesterol; L-Fucose; Arabinan; Amylose; Melitose; H2O2; Sulfite.